AGORA2 Acinetobacter baumannii AB 909 02 7: Purine synthesis
Organism: Acinetobacter baumannii AB 909 02 7
12 reactions and 11 genes.

reaction | equation | compartment | EC | gene rule | PMID
ADSL1r: adenylsuccinate lyase | N6-(1,2-Dicarboxyethyl)-AMP <=> AMP + Fumarate | cytosol | 4.3.2.2 | B766_RS0115490 | -
ADSL2r: adenylosuccinate lyase | (S)-2-[5-Amino-1-(5-phospho-D-ribosyl)imidazole-4-carboxamido]succinate <=> 5-Amino-1-(5-Phospho-D-ribosyl)imidazole-4-carboxamide + Fumarate | cytosol | 4.3.2.2 | B766_RS0115490 | -
AICART: Phosphoribosylaminoimidazolecarboxamide Formyltransferase | 10-Formyltetrahydrofolate + 5-Amino-1-(5-Phospho-D-ribosyl)imidazole-4-carboxamide <=> 5-Formamido-1-(5-phospho-D-ribosyl)imidazole-4-carboxamide + 5,6,7,8-Tetrahydrofolate | cytosol | 2.1.2.3 | 1221270.3.3271_12.peg | -
IMPC: IMP Cyclohydrolase | H2O + IMP <=> 5-Formamido-1-(5-phospho-D-ribosyl)imidazole-4-carboxamide | cytosol | 2.1.2.3, 3.5.4.10 | 1221270.3.3271_12.peg | -
GLUPRT: Glutamine Phosphoribosyldiphosphate Amidotransferase | L-glutamine + H2O + 5-Phospho-alpha-D-ribose 1-diphosphate => L-glutamate + Diphosphate + 5-Phospho-beta-D-ribosylamine | cytosol | 2.4.2.14 | 1221270.3.3354.peg | -
PRAGS: phosphoribosylglycinamide synthetase | ATP + Glycine + 5-Phospho-beta-D-ribosylamine => ADP + N1-(5-Phospho-D-ribosyl)glycinamide + H+ + phosphate | cytosol | 6.3.4.13 | 1221270.3.3272.peg | -
GARFTi: phosphoribosylglycinamide formyltransferase, irreversible | 10-Formyltetrahydrofolate + N1-(5-Phospho-D-ribosyl)glycinamide => N2-Formyl-N1-(5-phospho-D-ribosyl)glycinamide + H+ + 5,6,7,8-Tetrahydrofolate | cytosol | 2.1.2.2 | 1221270.3.1959_3.peg or 1221270.3.719_4.peg | -
PRFGS: Phosphoribosylformylglycinamidine Synthase | ATP + N2-Formyl-N1-(5-phospho-D-ribosyl)glycinamide + L-glutamine + H2O => ADP + 2-(Formamido)-N1-(5-phospho-D-ribosyl)acetamidine + L-glutamate + H+ + phosphate | cytosol | 6.3.5.3 | 1221270.3.1981_5_6.peg or 1221270.3.1981_5_6.peg | -
PRAIS: phosphoribosylaminoimidazole synthase | ATP + 2-(Formamido)-N1-(5-phospho-D-ribosyl)acetamidine => ADP + 5-amino-1-(5-phospho-D-ribosyl)imidazole + 2 H+ + phosphate | cytosol | 6.3.3.1 | 1221270.3.1960_8.peg | -
AIRC4: Phosphoribosylaminoimidazole carboxylase | 5-amino-1-(5-phospho-D-ribosyl)imidazole + ATP + Bicarbonate => 5-amino-1-(5-phospho-D-ribosyl)imidazole-4-carboxylate + ADP + H+ + phosphate | cytosol | 4.1.1.21 | 1221270.3.2346_9.peg | -
PRASCSi: phosphoribosylaminoimidazolesuccinocarboxamide synthase | 5-amino-1-(5-phospho-D-ribosyl)imidazole-4-carboxylate + L-aspartate + ATP => (S)-2-[5-Amino-1-(5-phospho-D-ribosyl)imidazole-4-carboxamido]succinate + ADP + H+ + phosphate | cytosol | 6.3.2.6 | 1221270.3.339_10.peg | -
GART: GAR transformylase-T | ATP + Formate + N1-(5-Phospho-D-ribosyl)glycinamide => ADP + N2-Formyl-N1-(5-phospho-D-ribosyl)glycinamide + H+ + phosphate | cytosol | 2.1.2.- | B766_RS0103700 | -